Beta oxidation of di-unsaturated fatty acids (n-6) (peroxisomal) in Homo sapiens
Subsystem of Generic genome-scale metabolic model of Homo sapiens (QuantitativeBiology/ai-hackathon-humangem), a genome-scale metabolic model of Homo sapiens. It holds 18 reactions and 10 genes.

1. long-chain-acyl-CoA dehydrogenase (linoleoyl-CoA) (MAR02804), EC 1.3.8.8, 1.3.3.6
   FAD + linoleoyl-CoA <=> FADH2 + trans,cis,cis-2,9,12-octadecatrienoyl-CoA  (peroxisome)
   Genes: ACOX3 or ACOX1
   Evidence: PMID 10407780, 11356167, 8973539

2. enoyl-CoA hydratase (trans,cis,cis-2,9,12-octadecatrienoyl-CoA) (MAR03302), EC 4.2.1.17
   H2O + trans,cis,cis-2,9,12-octadecatrienoyl-CoA => (3S)-3-hydroxylinoleoyl-CoA  (peroxisome)
   Genes: HADHA and EHHADH and ECI1 and ECI2
   Evidence: PMID 9920399, 10407780, 7923814, 9568246

3. 3-hydroxyacyl-CoA dehydrogenase ((3S)-3-hydroxylinoleoyl-CoA) (MAR03304), EC 1.1.1.35, 1.1.1.211
   (3S)-3-hydroxylinoleoyl-CoA + NAD+ => 3-oxolinoleoyl-CoA + H+ + NADH  (peroxisome)
   Genes: ACAA1 and EHHADH and HSD17B4
   Evidence: PMID 7846063

4. acetyl-CoA C-acyltransferase (3-oxolinoleoyl-CoA) (MAR03305), EC 2.3.1.16
   3-oxolinoleoyl-CoA + CoA => acetyl-CoA + cis,cis-palmito-7,10-dienoyl-CoA  (peroxisome)
   Genes: ACAA1 and MYO5B
   Evidence: PMID 10407780, 9920399, 7923814, 9568246

5. long-chain-acyl-CoA dehydrogenase (cis,cis-palmito-7,10-dienoyl-CoA) (MAR02808), EC 1.3.8.8, 1.3.3.6
   cis,cis-palmito-7,10-dienoyl-CoA + FAD <=> FADH2 + trans,cis,cis-2,7,10-hexadecatrienoyl-CoA  (peroxisome)
   Genes: ACOX3 or ACOX1
   Evidence: PMID 10407780, 11356167, 8973539

6. enoyl-CoA hydratase (trans,cis,cis-2,7,10-hexadecatrienoyl-CoA) (MAR03307), EC 4.2.1.17
   H2O + trans,cis,cis-2,7,10-hexadecatrienoyl-CoA => (3S)-3-hydroxy-cis,cis-palmito-7,10-dienoyl-CoA  (peroxisome)
   Genes: HADHA and EHHADH and ECI1 and ECI2
   Evidence: PMID 9920399, 9568246, 7923814, 10407780, 7775433, 10407780

7. 3-hydroxyacyl-CoA dehydrogenase (MAR03309), EC 1.1.1.35, 1.1.1.211
   (3S)-3-hydroxy-cis,cis-palmito-7,10-dienoyl-CoA + NAD+ => 3-oxo-cis,cis-7,10-hexadecadienoyl-CoA + H+ + NADH  (peroxisome)
   Genes: ACAA1 and EHHADH and HSD17B4
   Evidence: PMID 10407780, 7775433

8. acetyl-CoA C-acyltransferase (3-oxo-cis,cis-7,10-hexadecadienoyl-CoA) (MAR03310), EC 2.3.1.16
   3-oxo-cis,cis-7,10-hexadecadienoyl-CoA + CoA => acetyl-CoA + (5Z,8Z)-tetradecadienoyl-CoA  (peroxisome)
   Genes: ACAA1 and MYO5B
   Evidence: PMID 10407780, 9568246, 7923814, 9920399, 7775433, 10407780

9. long-chain-acyl-CoA dehydrogenase (cis,cis-myristo-5,8-dienoyl-CoA) (MAR02810), EC 1.3.8.8, 1.3.3.6
   (5Z,8Z)-tetradecadienoyl-CoA + FAD <=> FADH2 + trans-2-cis,cis-5,8-tetradecatrienoyl-CoA  (peroxisome)
   Genes: ACOX3 or ACOX1
   Evidence: PMID 10407780, 11356167, 8973539

10. enoyl-CoA hydratase (trans-2-cis,cis-5,8-tetradecatrienoyl-CoA) (MAR03312), EC 4.2.1.17
   H2O + trans-2-cis,cis-5,8-tetradecatrienoyl-CoA => 3(S)-hydroxy-(5Z,8Z)-tetradecadienoyl-CoA  (peroxisome)
   Genes: HADHA and EHHADH and ECI1 and ECI2
   Evidence: PMID 9920399, 10407780, 7923814, 9568246

11. 3-hydroxyacyl-CoA dehydrogenase (3(S)-hydroxy-(5Z,8Z)-tetradecadienoyl-CoA) (MAR03314), EC 1.1.1.35, 1.1.1.211
   3(S)-hydroxy-(5Z,8Z)-tetradecadienoyl-CoA + NAD+ => 3-oxo-cis,cis-5,8-tetradecadienoyl-CoA + H+ + NADH  (peroxisome)
   Genes: ACAA1 and EHHADH and HSD17B4
   Evidence: PMID 11451959

12. acetyl-CoA C-acyltransferase (3-oxo-cis,cis-5,8-tetradecadienoyl-CoA) (MAR03315), EC 2.3.1.16
   3-oxo-cis,cis-5,8-tetradecadienoyl-CoA + CoA => acetyl-CoA + cis,cis-3,6-dodecadienoyl-CoA  (peroxisome)
   Genes: ACAA1 or SCP2
   Evidence: PMID 10407780, 9920399, 7923814, 9568246

13. cis,cis-3,6-Dodecadienoyl-CoA delta3-cis-delta2-trans-isomerase (MAR03316), EC 5.3.3.8
   cis,cis-3,6-dodecadienoyl-CoA => trans,cis-lauro-2,6-dienoyl-CoA  (peroxisome)
   Genes: HADHA and EHHADH and ECI1 and ECI2
   Evidence: PMID 10407780

14. enoyl-CoA hydratase (trans,cis-lauro-2,6-dienoyl-CoA) (MAR03317), EC 4.2.1.17
   H2O + trans,cis-lauro-2,6-dienoyl-CoA => (3S)-3-hydroxydodec-cis-6-enoyl-CoA  (peroxisome)
   Genes: HADHA and EHHADH and ECI1 and ECI2
   Evidence: PMID 9920399, 10407780, 7923814, 9568246

15. 3-hydroxyacyl-CoA dehydrogenase ((3S)-3-hydroxydodec-cis-6-enoyl-CoA) (MAR03319), EC 1.1.1.35, 1.1.1.211
   (3S)-3-hydroxydodec-cis-6-enoyl-CoA + NAD+ => 3-oxolaur-6-cis-enoyl-CoA + H+ + NADH  (peroxisome)
   Genes: ACAA1 and EHHADH and HSD17B4

16. acetyl-CoA C-acyltransferase (3-oxolaur-6-cis-enoyl-CoA) (MAR03320), EC 2.3.1.16
   3-oxolaur-6-cis-enoyl-CoA + CoA => 4-cis-decenoyl-CoA + acetyl-CoA  (peroxisome)
   Genes: ACAA1 and MYO5B
   Evidence: PMID 7923814, 9920399, 10407780, 9568246

17. acyl-CoA oxidase (4-cis-decenoyl-CoA) (MAR03321), EC 1.3.3.6
   4-cis-decenoyl-CoA => 2 H+ + 2-trans-4-cis-decadienoyl-CoA  (peroxisome)
   Genes: ACOX3 or ACOX1
   Evidence: PMID 8973539, 10407780, 11356167

18. Delta(3)-Delta(2)-enoyl-CoA isomerase ((2E)-decenoyl-CoA) (MAR03323), EC 5.3.3.8
   (2E)-decenoyl-CoA <=> trans-3-decenoyl-CoA  (peroxisome)
   Genes: HADHA and EHHADH and ECI1 and ECI2